S-methyl-5-thio-alpha-D-ribose 1-phosphate degradation II in an organism or community that the file does not name
Subsystem of GCA_900447045.1 (dienerlab/2026_strain_course), a genome-scale metabolic model of an organism or community that the file does not name. It holds 5 reactions and 3 genes.

reaction | equation | compartment | EC | gene rule | PMID
O-acetyl-L-homoserine:methanethiol 3-amino-3-carboxypropyltransferase | MTTL + O-Acetyl-L-homoserine => H+ + L-Methionine + Acetate | cytosol | 2.5.1.49 | UAWH01000005_1_86 | -
O-acetyl-L-homoserine:hydrogen sulfide S-(3-amino-3-carboxypropyl)transferase | O-Acetyl-L-homoserine + H2S => Acetate + Homocysteine | cytosol | 2.5.1.49 | UAWH01000005_1_86 | -
5-Methylthio-5-deoxy-D-ribose-1-phosphate ketol-isomerase | methylthioribose-1-phosphate <=> methylthioribulose-1-phosphate | cytosol | 5.3.1.23 | UAWH01000014_1_1079 | -
O3-acetyl-L-serine:thiosulfate 2-amino-2-carboxyethyltransferase (reducing, L-cysteine-forming) | O-Acetyl-L-serine + H2S2O3 + trdrd => H+ + Acetate + L-Cysteine + Sulfite + trdox | cytosol | 2.5.1.49 | UAWH01000005_1_86 or UAWH01000014_1_251 | -
S-methyl-5-thioribose-1-phosphate isomerase | 5-Deoxyribose-1-phosphate <=> 5-deoxy-D-ribulose-1-phosphate-c0 | cytosol | 5.3.1.23 | UAWH01000014_1_1079 | -

Genes: UAWH01000005_1_86, UAWH01000014_1_1079, UAWH01000014_1_251